Sulfur metabolism in Listeria monocytogenes
Subsystem of 1639.993 (emmamglass/PATHGENN), a genome-scale metabolic model of Listeria monocytogenes. It holds 5 reactions and 6 genes.
The model file names no subsystems; reactions are grouped by the subsystem or pathway that their identifiers have in BiGG, VMH, KEGG or MetaCyc, so a group may be only a fragment of its pathway.
Identifiers like lmoc:LMOSLCC5850_1639 are KEGG genes, often of other species, which seem to stand in for this genome's matching genes.

- 3-phosphoadenylylsulfate + H2O → APS + Phosphate in the cytosol. 3'-Phospho-5'-Adenylyl Sulfate 3'-Phosphohydrolase (EC 3.1.3.7), encoded by lmoc:LMOSLCC5850_1639 or mrb:Mrub_0480.
- Alkanesulfonate + O2 + FMNH2 ⇌ H2O + FMN + Sulfite + RCHO in the cytosol. alkanesulfonate, reduced-FMN:oxygen oxidoreductase (EC 1.14.14.5), encoded by pam:PANA_1376 or bbt:BBta_4737 or lmt:LMRG_01492.
- HCN + H2S2O3 ⇌ Thiocyanate + H+ + Sulfite in the cytosol. thiosulfate:cyanide sulfurtranserase (EC 2.8.1.1), encoded by ksd:KS2013_81.
- H2O + Homocysteine → NH3 + H+ + 2-Oxobutyrate + H2S in the cytosol. L-Homocysteine Hydrogen-Sulfide-Lyase (Deaminating; 2-Oxobutanoate-Forming) (EC 4.4.1.2), no gene assigned.
- 5 H2O + 8 Cytochrome c3+ + H2S2O3 ⇌ 2 Sulfate + 11 H+ + 8 Cytochrome c2+ in the cytosol. rxn40040_c, no gene assigned.

Genes: lmoc:LMOSLCC5850_1639, mrb:Mrub_0480, pam:PANA_1376, bbt:BBta_4737, lmt:LMRG_01492, ksd:KS2013_81